A KEGG organism pathway
Organism: Ligilactobacillus salivarius UCC118 (Prokaryotes > Bacteria > Bacilli > Ligilactobacillus)
Genes are placed on KEGG's reference pathway by orthology. The organism may not use every step.

Reactions:
  L-Glutamate => gamma-L-Glutamyl-L-cysteine. ATP + L-Glutamate + L-Cysteine <=> ADP + Orthophosphate + gamma-L-Glutamyl-L-cysteine (R00894, EC 6.3.2.2). Catalysed by glutamate---cysteine ligase: gshA (LSL_0057).
  NADPH + Glutathione disulfide => NADP+ + Glutathione. 2 Glutathione + NADP+ <=> Glutathione disulfide + NADPH + H+ (R00115, EC 1.8.1.7). Catalysed by glutathione reductase (NADPH): LSL_2028.
  Cys-Gly => Glycine + L-Cysteine. Cys-Gly + H2O <=> L-Cysteine + Glycine (R00899, EC 3.4.11.2). Catalysed by aminopeptidase N: pepN (LSL_1745).
  R-S-Cysteinylglycine => S-Substituted L-cysteine + Glycine. R-S-Cysteinylglycine + H2O <=> S-Substituted L-cysteine + Glycine (R04951, EC 3.4.11.2). Catalysed by aminopeptidase N: pepN.
  NADP+ => NADPH. 6-Phospho-D-gluconate + NADP+ <=> D-Ribulose 5-phosphate + CO2 + NADPH + H+ (R01528, EC 1.1.1.44). Catalysed by 6-phosphogluconate dehydrogenase: gnd (LSL_0645).
  NADP+ => NADPH. beta-D-Glucose 6-phosphate + NADP+ <=> D-Glucono-1,5-lactone 6-phosphate + NADPH + H+ (R02736, EC 1.1.1.363, 1.1.1.49). Catalysed by glucose-6-phosphate 1-dehydrogenase: zwf (LSL_0462).
  L-Ornithine => Putrescine. L-Ornithine <=> Putrescine + CO2 (R00670, EC 4.1.1.17). Catalysed by ornithine decarboxylase: LSL_0138.

This pathway is Glutathione metabolism - Ligilactobacillus salivarius UCC118.
KEGG pathway lsl00480
Class: Metabolism > Metabolism of other amino acids
